filtered-Reactions.tbl (DriesClose/Validation-PaRMMoSaHN): TCA cycle VI (Helicobacter)
Organism: an organism or community that the file does not name
8 reactions and 4 genes.

1. (S)-malate hydro-lyase (fumarate-forming), EC 4.2.1.2
   L-Malate <=> H2O + Fumarate  (cytosol)
   Genes: EGBHEG_02865 or EGBHEG_15415 or EGBHEG_15620

2. citrate hydroxymutase, EC 4.2.1.3, 4.2.1.4
   Citrate <=> Isocitrate  (cytosol)
   Genes: EGBHEG_22805

3. isocitrate hydro-lyase (cis-aconitate-forming), EC 4.2.1.3, 4.2.1.4
   Isocitrate <=> H2O + cis-Aconitate  (cytosol)
   Genes: EGBHEG_22805

4. citrate hydro-lyase (cis-aconitate-forming), EC 4.2.1.3, 4.2.1.4
   Citrate <=> H2O + cis-Aconitate  (cytosol)
   Genes: EGBHEG_22805

5. isocitrate hydro-lyase (cis-aconitate-forming), EC 4.2.1.3, 4.2.1.4
   D-threo-Isocitric acid <=> H2O + cis-Aconitate  (cytosol)
   Genes: EGBHEG_22805

6. isocitrate hydro-lyase (cis-aconitate-forming), EC 4.2.1.3, 4.2.1.4
   D-erythro-Isocitric acid <=> H2O + cis-Aconitate  (cytosol)
   Genes: EGBHEG_22805

7. citrate hydroxymutase, EC 4.2.1.3, 4.2.1.4
   Citrate <=> D-threo-Isocitric acid  (cytosol)
   Genes: EGBHEG_22805

8. citrate hydroxymutase, EC 4.2.1.3, 4.2.1.4
   Citrate <=> D-erythro-Isocitric acid  (cytosol)
   Genes: EGBHEG_22805

Genes: EGBHEG_02865, EGBHEG_15415, EGBHEG_15620, EGBHEG_22805